Path2Models BMID000000142675: Lysine biosynthesis
Organism: Propionibacterium propionicum (strain F0230a)
13 reactions and 12 genes.
The model assigns no subsystems; reactions are grouped by the KEGG pathway of their KEGG reaction, so a group may be only a fragment of its pathway. Arrows are two-way because the pipeline did not curate directions.

1. ATP:L-aspartate 4-phosphotransferase (MNXR861_i), EC 2.7.2.4
   ATP + L-aspartate(1-) <=> 4-phosphonato-L-aspartic acid(2-) + ADP  (intracellular)
   Genes: HMPREF9154_2868
   KEGG R00480

2. L-Aspartate-4-semialdehyde:NADP+ oxidoreductase (phosphorylating) (MNXR832_i), EC 1.2.1.11
   H(+) + 4-phosphonato-L-aspartic acid(2-) + NADPH <=> L-aspartate 4-semialdehyde + NADP(+) + phosphate  (intracellular)
   Genes: HMPREF9154_0440
   KEGG R02291

3. L-Homoserine:NAD+ oxidoreductase (MNXR3044_i), EC 1.1.1.3
   H(+) + NADH(2-) + L-aspartate 4-semialdehyde <=> L-homoserine zwitterion + NAD(+)  (intracellular)
   Genes: HMPREF9154_1405
   KEGG R01773

4. L-homoserine:NADP+ oxidoreductase (MNXR3045_i), EC 1.1.1.3
   H(+) + L-aspartate 4-semialdehyde + NADPH <=> L-homoserine zwitterion + NADP(+)  (intracellular)
   Genes: HMPREF9154_1405
   KEGG R01775

5. 2,3,4,5-Tetrahydrodipicolinate:NADP+ oxidoreductase (MNXR1556_i), EC 1.3.1.26
   H(+) + NADPH + (S)-2,3-dihydrodipicolinate <=> (S)-2,3,4,5-tetrahydrodipicolinate(2-) + NADP(+)  (intracellular)
   Genes: HMPREF9154_0892 or HMPREF9154_1284
   KEGG R04199

6. 2,3,4,5-Tetrahydrodipicolinate:NAD+ oxidoreductase (MNXR15595_i), EC 1.3.1.26
   H(+) + NADH(2-) + (S)-2,3-dihydrodipicolinate <=> (S)-2,3,4,5-tetrahydrodipicolinate(2-) + NAD(+)  (intracellular)
   Genes: HMPREF9154_0892 or HMPREF9154_1284
   KEGG R04198

7. Succinyl-CoA:2,3,4,5-tetrahydropyridine-2,6-dicarboxylate N-succinyltransferase (MNXR5036_i), EC 2.3.1.117
   H2O + (S)-2,3,4,5-tetrahydrodipicolinate(2-) + succinyl-CoA(5-) <=> CoA + L-2-succinylamino-6-oxoheptanedioate(3-)  (intracellular)
   Genes: HMPREF9154_1173
   KEGG R04365

8. L-aspartate-4-semialdehyde hydro-lyase [adding pyruvate and cyclizing; (2S,4S)-4-hydroxy-2,3,4,5-tetrahydrodipicolinate-forming] (MNXR61396_i), EC 4.3.3.-, 4.3.3.7
   pyruvate + L-aspartate 4-semialdehyde <=> H(+) + H2O + (4S)-4-hydroxy-2,3,4,5-tetrahydro-(2S)-dipicolinate  (intracellular)
   Genes: HMPREF9154_1182
   KEGG R10147

9. UDP-N-acetylmuramoyl-L-alanyl-D-glutamyl-meso-2,6-diaminoheptanedioate:D-alanyl-D-alanine ligase(ADP-forming) (MNXR5251_i), EC 6.3.2.10, 6.3.2.15
   H(+) + UDP-N-acetylmuramoyl-L-alanyl-D-glutamyl-6-carboxy-L-lysyl-D-alanyl-D-alanine + ADP + phosphate <=> UDP-N-acetylmuramoyl-L-alanyl-D-gamma-glutamyl-meso-2,6-diaminoheptanedioate(4-) + ATP + D-alanyl-D-alanine  (intracellular)
   Genes: HMPREF9154_1924
   KEGG R04617

10. UDP-N-acetylmuramoyl-L-alanyl-D-glutamate:(L)-meso-2,6-diaminoheptanedioate gamma-ligase (ADP-forming) (MNXR5186_i), EC 6.3.2.13
   H(+) + UDP-N-acetylmuramoyl-L-alanyl-D-gamma-glutamyl-meso-2,6-diaminoheptanedioate(4-) + ADP + phosphate <=> ATP + meso-2,6-diaminopimelic acid dizwitterion + UDP-N-acetylmuramoyl-L-alanyl-D-glutamate(4-)  (intracellular)
   Genes: HMPREF9154_1925
   KEGG R02788

11. LL-2,6-Diaminoheptanedioate 2-epimerase (MNXR1432_i), EC 5.1.1.7
   (2S,6S)-2,6-diaminopimelic acid dizwitterion <=> meso-2,6-diaminopimelic acid dizwitterion  (intracellular)
   Genes: HMPREF9154_1378
   KEGG R02735

12. N-Succinyl-LL-2,6-diaminoheptanedioate amidohydrolase (MNXR4792_i), EC 3.5.1.18
   succinate(2-) + (2S,6S)-2,6-diaminopimelic acid dizwitterion <=> N-(3-carboxylatopropionyl)-LL-2,6-diaminopimelate(2-) + H2O  (intracellular)
   Genes: HMPREF9154_1174
   KEGG R02734

13. 2-Hydroxybutane-1,2,4-tricarboxylate hydro-lyase (MNXR3441_i), EC 4.2.1.114, 4.2.1.36, 4.2.1.79
   H2O + but-1-ene-1,2,4-tricarboxylate <=> (2R)-homocitrate  (intracellular)
   Genes: HMPREF9154_1543
   KEGG R03444

Genes: HMPREF9154_2868, HMPREF9154_0440, HMPREF9154_1405, HMPREF9154_1924, HMPREF9154_1182, HMPREF9154_0892, HMPREF9154_1284, HMPREF9154_1173, HMPREF9154_1174, HMPREF9154_1378, HMPREF9154_1925, HMPREF9154_1543